Folate biosynthesis in Desulfovibrio piezophilus (strain DSM 21447 / JCM 15486 / C1TLV30)
Subsystem of Path2Models BMID000000142056, a genome-scale metabolic model of Desulfovibrio piezophilus (strain DSM 21447 / JCM 15486 / C1TLV30). It holds 11 reactions and 8 genes.
The model assigns no subsystems; reactions are grouped by the KEGG pathway of their KEGG reaction, so a group may be only a fragment of its pathway. Arrows are two-way because the pipeline did not curate directions.

- H(+) + dihydrofolate(2-) + ADP + phosphate <=> ATP + L-glutamate + 7,8-dihydropteroate in the intracellular. 7,8-dihydropteroate:L-glutamate ligase (ADP-forming) (EC 6.3.2.12, 6.3.2.17), encoded by BN4_20253.
- 2-Amino-4-hydroxy-6-hydroxymethyl-7,8-dihydropteridine diphosphate + 4-aminobenzoate <=> diphosphate(3-) + 7,8-dihydropteroate in the intracellular. 2-amino-4-hydroxy-6-hydroxymethyl-7,8-dihydropteridine-diphosphate:4-aminobenzoate 2-amino-4-hydroxydihydropteridine-6-methenyltransferase (EC 2.5.1.15), encoded by BN4_10841.
- H2O + 7,8-dihydropteroate <=> 4-aminobenzoate + 2-amino-6-(hydroxymethyl)-7,8-dihydropteridin-4-ol in the intracellular. 2-amino-4-hydroxy-6-hydroxymethyl-7,8-dihydropteridine:4-aminobenzoate 2-amino-4-hydroxydihydropteridine-6-methenyltransferase (EC 2.5.1.15), encoded by BN4_10841.
- H(+) + 2-Amino-4-hydroxy-6-hydroxymethyl-7,8-dihydropteridine diphosphate + AMP <=> ATP + 2-amino-6-(hydroxymethyl)-7,8-dihydropteridin-4-ol in the intracellular. ATP:2-amino-4-hydroxy-6-hydroxymethyl-7,8-dihydropteridine 6'-pyrophosphotransferase (EC 2.7.6.3), encoded by BN4_10701.
- H(+) + pyruvate + 4-aminobenzoate <=> 4-amino-4-deoxychorismate(1-) in the intracellular. 4-amino-4-deoxychorismate pyruvate-lyase (EC 4.1.3.38), encoded by BN4_12120.
- H2O + GTP <=> diphosphate(3-) + cyclic pyranopterin monophosphate hydrate in the intracellular. GTP 8,9-lyase (cyclic pyranopterin monophosphate-forming) (EC 4.1.99.18), encoded by BN4_10191 or BN4_11471.
- Tetrahydrofolyl-[Glu](n) + ATP + L-glutamate <=> Tetrahydrofolyl-[Glu](n) + ADP + phosphate in the intracellular. Tetrahydrofolyl-[Glu](n):L-glutamate gamma-ligase (ADP-forming) (EC 6.3.2.17), encoded by BN4_20253.
- ATP + (6S)-5,6,7,8-tetrahydrofolate + L-glutamate <=> a tetrahydrofolate-glutamate + ADP + phosphate in the intracellular. Tetrahydrofolate:L-glutamate gamma-ligase (ADP-forming) (EC 6.3.2.17), encoded by BN4_20253.
- 3 H2O + 7,8-dihydroneopterin 3'-triphosphate(4-) <=> 2 H(+) + 3 phosphate + 7,8-dihydroneopterin in the intracellular. 2-Amino-4-hydroxy-6-(erythro-1,2,3-trihydroxypropyl) dihydropteridine triphosphate phosphohydrolase (alkaline optimum) (EC 3.1.3.1), encoded by BN4_10157.
- H(+) + triphosphate(4-) + 6-pyruvoyl-5,6,7,8-tetrahydropterin <=> H(+) + 7,8-dihydroneopterin 3'-triphosphate(4-) in the intracellular. 2-amino-4-hydroxy-6-(erythro-1,2,3-trihydroxypropyl) dihydropteridine triphosphate lyase (EC 4.2.3.12), encoded by BN4_12594.
- H(+) + H2O + 7,8-dihydroneopterin 3'-triphosphate(4-) <=> 2 H(+) + 6-carboxy-5,6,7,8-tetrahydropterin + triphosphate(4-) + acetaldehyde in the intracellular. 7,8-dihydroneopterin 3'-triphosphate acetaldehyde-lyase (6-carboxy-5,6,7,8-tetrahydropterin and triphosphate-forming) (EC 4.1.2.50), encoded by BN4_12594.

Genes: BN4_12120, BN4_20253, BN4_10841, BN4_10701, BN4_10157, BN4_12594, BN4_10191, BN4_11471